One subsystem of Path2Models BMID000000141366, a genome-scale metabolic model of Staphylococcus saprophyticus subsp. saprophyticus (strain ATCC 15305 / DSM 20229): 63 reactions and 42 genes.
The model assigns no subsystems; reactions are grouped by the KEGG pathway of their KEGG reaction, so a group may be only a fragment of its pathway. Arrows are two-way because the pipeline did not curate directions.

- UDP + ADP ⇌ ATP + UMP(2-) in the intracellular. ATP:UMP phosphotransferase (EC 2.7.4.14, 2.7.4.22, 2.7.4.25, 2.7.4.4), encoded by pyrH or cmk.
- uracil + 5-phosphoribosyl diphosphate ⇌ diphosphate(3-) + UMP(2-) in the intracellular. UMP:diphosphate phospho-alpha-D-ribosyltransferase (EC 2.4.2.9), encoded by upp or pyrR.
- orotate + 5-phosphoribosyl diphosphate ⇌ diphosphate(3-) + orotidine 5'-phosphate(3-) in the intracellular. Orotidine-5'-phosphate:diphosphate phospho-alpha-D-ribosyl-transferase (EC 2.4.2.10), encoded by pyrE.
- H(+) + orotidine 5'-phosphate(3-) ⇌ CO(2) + UMP(2-) in the intracellular. orotidine-5'-phosphate carboxy-lyase (UMP-forming) (EC 4.1.1.23), encoded by pyrF.
- H(+) + ADP + UMP(2-) ⇌ uridine + ATP in the intracellular. ATP:uridine 5'-phosphotransferase (EC 2.7.1.48), encoded by udk.
- 2 H(+) + UDP + UMP(2-) ⇌ UTP (3-) + uridine in the intracellular. UTP:uridine 5'-phosphotransferase (EC 2.7.1.48), encoded by udk.
- H(+) + uridine + GTP ⇌ H(+) + GDP(2-) + UMP(2-) in the intracellular. GTP:uridine 5'-phosphotransferase (EC 2.7.1.48), encoded by udk.
- H(+) + cytidine + GTP ⇌ H(+) + GDP(2-) + CMP in the intracellular. GTP:cytidine 5'-phosphotransferase (EC 2.7.1.-, 2.7.1.48), encoded by udk.
- 2 H(+) + UMP(2-) + IDP ⇌ uridine + ITP(3-) in the intracellular. ITP:uridine 5'-phosphotransferase (EC 2.7.1.48), encoded by udk.
- 2 H(+) + CMP + IDP ⇌ cytidine + ITP(3-) in the intracellular. ITP:cytidine 5'-phosphotransferase (EC 2.7.1.48), encoded by udk.
- H(+) + CMP + ADP ⇌ ATP + cytidine in the intracellular. ATP:cytidine 5'-phosphotransferase (EC 2.7.1.-, 2.7.1.48, 2.7.1.76), encoded by udk.
- 2 H(+) + UDP + CMP ⇌ UTP (3-) + cytidine in the intracellular. UTP:cytidine 5'-phosphotransferase (EC 2.7.1.48), encoded by udk.
- H(+) + CMP + dADP ⇌ dATP + cytidine in the intracellular. dATP:cytidine 5'-phosphotransferase (EC 2.7.1.48), encoded by udk.
- 2 H(+) + CMP + dGDP ⇌ cytidine + dGTP(3-) in the intracellular. dGTP:cytidine 5'-phosphotransferase (EC 2.7.1.48), encoded by udk.
- 2 H(+) + dTDP + CMP ⇌ cytidine + dTTP(3-) in the intracellular. dTTP:cytidine 5'-phosphotransferase (EC 2.7.1.48), encoded by udk.
- 2 H(+) + CMP + dCDP ⇌ cytidine + dCTP(3-) in the intracellular. dCTP:cytidine 5'-phosphotransferase (EC 2.7.1.48), encoded by udk.
- 2 H(+) + CMP + dUDP ⇌ cytidine + dUTP(3-) in the intracellular. dUTP:cytidine 5'-phosphotransferase (EC 2.7.1.48), encoded by udk.
- H(+) + H2O + cytidine ⇌ NH4(+) + uridine in the intracellular. Cytidine aminohydrolase (EC 3.5.4.5), encoded by cdd.
- 2 H(+) + CTP(3-) + ADP + phosphate ⇌ UTP (3-) + NH4(+) + ATP in the intracellular. UTP:ammonia ligase (ADP-forming) (EC 6.3.4.2), encoded by SSP_RS03745.
- H(+) + H2O + dCMP(2-) ⇌ NH4(+) + dUMP in the intracellular. dCMP aminohydrolase (EC 3.5.4.12, 3.5.4.14), encoded by SSP_RS05950.
- dUDP + ADP ⇌ dUMP + ATP in the intracellular. ATP:dUMP phosphotransferase (EC 2.7.4.14, 2.7.4.22, 2.7.4.25, 2.7.4.4, 2.7.4.9, 2.7.4.-), encoded by tmk.
- H(+) + dUMP + ADP ⇌ ATP + 2'-deoxyuridine in the intracellular. ATP:deoxyuridine 5'-phosphotransferase (EC 2.7.1.21, 2.7.1.76), encoded by SSP_RS03780.
- H(+) + H2O + 2'-deoxycytidine ⇌ NH4(+) + 2'-deoxyuridine in the intracellular. Deoxycytidine aminohydrolase (EC 3.5.4.14, 3.5.4.5), encoded by cdd.
- 2'-deoxyuridine + phosphate ⇌ uracil + 2-deoxy-alpha-D-ribose 1-phosphate(2-) in the intracellular. deoxyuridine:orthophosphate 2-deoxy-D-ribosyltransferase (EC 2.4.2.1, 2.4.2.2, 2.4.2.23, 2.4.2.4), encoded by deoD.
- (6R)-5,10-methylenetetrahydrofolate + dUMP ⇌ dTMP + dihydrofolate(2-) in the intracellular. 5,10-Methylenetetrahydrofolate:dUMP C-methyltransferase (EC 2.1.1.45), encoded by SSP_RS06675.
- dTDP + ADP ⇌ dTMP + ATP in the intracellular. ATP:dTMP phosphotransferase (EC 2.7.4.12, 2.7.4.9), encoded by tmk.
- H(+) + dTMP + ADP ⇌ ATP + thymidine in the intracellular. ATP:thymidine 5'-phosphotransferase (EC 2.7.1.21), encoded by SSP_RS03780.
- H2O + dUTP(3-) ⇌ H(+) + diphosphate(3-) + dUMP in the intracellular. dUTP nucleotidohydrolase (EC 3.6.1.19, 3.6.1.23), encoded by SSP_RS08285.
- diphosphate(3-) + A 3'-phosphopolynucleotide ⇌ UTP (3-) + A 3'-phosphopolynucleotide in the intracellular. UTP:RNA uridylyltransferase (EC 2.7.7.48, 2.7.7.52, 2.7.7.6), encoded by SSP_RS03355 or rpoE or rpoZ or rpoC or rpoB.
- UDP + A 3'-phosphopolynucleotide ⇌ A 3'-phosphopolynucleotide + phosphate in the intracellular. polyribonucleotide:phosphate uridylyltransferase (EC 2.7.7.8), encoded by pnp.
- A 3'-phosphopolynucleotide + CTP(3-) ⇌ diphosphate(3-) + A 3'-phosphopolynucleotide in the intracellular. CTP:RNA cytidylyltransferase (DNA-directed) (EC 2.7.7.48, 2.7.7.6), encoded by SSP_RS03355 or rpoE or rpoZ or rpoC or rpoB.
- CDP + A 3'-phosphopolynucleotide ⇌ A 3'-phosphopolynucleotide + phosphate in the intracellular. polyribonucleotide:phosphate cytidylyltransferase (EC 2.7.7.8), encoded by pnp.
- diphosphate(3-) + DNA ⇌ dCTP(3-) + DNA in the intracellular. Deoxycytidine triphosphate:DNA deoxynucleotidyltransferase (DNA-directed) (EC 2.7.7.7), encoded by dnaN or SSP_RS04450 or SSP_RS05450 or polA or holA or SSP_RS07620 or SSP_RS11435 or dnaX.
- 2 H(+) + dCDP + UMP(2-) ⇌ uridine + dCTP(3-) in the intracellular. dCTP:uridine 5'-phosphotransferase (EC 2.7.1.48), encoded by udk.
- thioredoxin + CTP(3-) ⇌ thioredoxin disulfide + H2O + dCTP(3-) in the intracellular. 2'-Deoxyuridine 5'-triphosphate:oxydized-thioredoxin 2'-oxidoreductase (EC 1.17.4.2), encoded by nrdD.
- H(+) + ATP + dCDP ⇌ dCTP(3-) + ADP in the intracellular. ATP:dCDP phosphotransferase (EC 2.7.4.6), encoded by ndk.
- thioredoxin + UDP ⇌ thioredoxin disulfide + H2O + dUDP in the intracellular. 2'-Deoxyuridine 5'-diphosphate:oxidized-thioredoxin 2'-oxidoreductase (EC 1.17.4.1), encoded by nrdF or nrdE.
- 2 H(+) + dUDP + UMP(2-) ⇌ uridine + dUTP(3-) in the intracellular. dUTP:uridine 5'-phosphotransferase (EC 2.7.1.48), encoded by udk.
- thioredoxin disulfide + H2O + dUTP(3-) ⇌ UTP (3-) + thioredoxin in the intracellular. 2'-Deoxyuridine 5'-triphosphate:oxydized-thioredoxin 2'-oxidoreductase (EC 1.17.4.2), encoded by nrdD.
- H(+) + thioredoxin disulfide + NADPH ⇌ thioredoxin + NADP(+) in the intracellular. NADPH:oxidized-thioredoxin oxidoreductase (EC 1.6.4.5, 1.8.1.9), encoded by SSP_RS02570 or trxB.
- thioredoxin + CDP ⇌ thioredoxin disulfide + H2O + dCDP in the intracellular. 2'-Deoxycytidine diphosphate:oxidized-thioredoxin 2'-oxidoreductase (EC 1.17.4.1), encoded by nrdF or nrdE.
- dCDP + ADP ⇌ dCMP(2-) + ATP in the intracellular. ATP:dCMP phosphotransferase (EC 2.7.4.14, 2.7.4.25, 2.7.4.-), encoded by cmk.
- H(+) + dCMP(2-) + ADP ⇌ ATP + 2'-deoxycytidine in the intracellular. ATP:deoxycitidine 5'-phosphotransferase (EC 2.7.1.145, 2.7.1.21, 2.7.1.74, 2.7.1.76), encoded by SSP_RS10790.
- H2O + dCDP ⇌ H(+) + dCMP(2-) + phosphate in the intracellular. dCDP nucleotidohydrolase (EC 3.6.1.12, 3.6.1.15, 3.6.1.19, 3.6.1.6, 3.6.1.9), encoded by cmk.
- H(+) + UDP + ATP ⇌ UTP (3-) + ADP in the intracellular. ATP:UDP phosphotransferase (EC 2.7.4.6), encoded by ndk.
- 2 H(+) + CTP(3-) + ADP + L-glutamate + phosphate ⇌ UTP (3-) + H2O + ATP + L-glutamine zwitterion in the intracellular. UTP:L-glutamine amido-ligase (ADP-forming) (EC 6.3.4.2), encoded by SSP_RS03745.
- H2O + 2 ATP + L-glutamine zwitterion + bicarbonate ⇌ 2 H(+) + carbamoyl phosphate(2-) + 2 ADP + L-glutamate + phosphate in the intracellular. hydrogen-carbonate:L-glutamine amido-ligase (ADP-forming, carbamate-phosphorylating) (EC 6.3.5.5), encoded by carB or SSP_RS07950.
- H(+) + N-carbamoyl-L-aspartate(2-) + phosphate ⇌ carbamoyl phosphate(2-) + L-aspartate(1-) in the intracellular. carbamoyl-phosphate:L-aspartate carbamoyltransferase (EC 2.1.3.2), encoded by SSP_RS07960.
- H(+) + diphosphate(3-) + UMP(2-) ⇌ UTP (3-) + H2O in the intracellular. Uridine triphosphate pyrophosphohydrolase (EC 3.1.3.31, 3.1.4.1, 3.6.1.19, 3.6.1.23, 3.6.1.8, 3.6.1.9), encoded by SSP_RS08285.
- H(+) + ATP + dUDP ⇌ dUTP(3-) + ADP in the intracellular. ATP:dUDP phosphotransferase (EC 2.7.4.6), encoded by ndk.
- H(+) + dADP + UMP(2-) ⇌ dATP + uridine in the intracellular. dATP:uridine 5'-phosphotransferase (EC 2.7.1.48), encoded by udk.
- 2 H(+) + dGDP + UMP(2-) ⇌ uridine + dGTP(3-) in the intracellular. dGTP:uridine 5'-phosphotransferase (EC 2.7.1.48), encoded by udk.
- 2 H(+) + dTDP + UMP(2-) ⇌ uridine + dTTP(3-) in the intracellular. dTTP:uridine 5'-phosphotransferase (EC 2.7.1.48), encoded by udk.
- diphosphate(3-) + DNA ⇌ dTTP(3-) + DNA in the intracellular. deoxythymidine triphosphate:DNA deoxynucleotidyltransferase (DNA-directed) (EC 2.7.7.7), encoded by dnaN or SSP_RS04450 or SSP_RS05450 or polA or holA or SSP_RS07620 or SSP_RS11435 or dnaX.
- H(+) + dTDP + ATP ⇌ dTTP(3-) + ADP in the intracellular. ATP:dTDP phosphotransferase (EC 2.7.4.6), encoded by ndk.
- cytidine + phosphate ⇌ alpha-D-ribose 1-phosphate(2-) + cytosine in the intracellular. Cytidine:orthophosphate alpha-D-ribosyltransferase (EC 2.4.2.2), encoded by SSP_RS03695.
- H2O + cytidine ⇌ beta-D-ribose + cytosine in the intracellular. Cytidine ribohydrolase (EC 3.2.2.1, 3.2.2.3, 3.2.2.8), encoded by SSP_RS03695.
- orotate + succinate(2-) ⇌ (S)-dihydroorotate + fumarate(2-) in the intracellular. (S)-dihydroorotate:fumarate oxidoreductase (EC 1.3.98.1), encoded by SSP_RS01355.
- H2O + (S)-dihydroorotate ⇌ H(+) + N-carbamoyl-L-aspartate(2-) in the intracellular. (S)-dihydroorotate amidohydrolase (EC 3.5.2.3), encoded by SSP_RS07955.
- orotate + a quinol ⇌ a quinone + (S)-dihydroorotate in the intracellular. (S)-dihydroorotate:quinone oxidoreductase (EC 1.3.5.2), encoded by SSP_RS01355.
- H(+) + NADH(2-) + orotate ⇌ (S)-dihydroorotate + NAD(+) in the intracellular. (S)-dihydroorotate:NAD+ oxidoreductase (EC 1.3.1.14, 1.3.3.2, 1.3.99.11), encoded by SSP_RS01355.
- H(+) + CDP + ATP ⇌ CTP(3-) + ADP in the intracellular. ATP:CDP phosphotransferase (EC 2.7.4.3, 2.7.4.6), encoded by ndk.
- CDP + ADP ⇌ ATP + CMP in the intracellular. ATP:CMP phosphotransferase (EC 2.7.4.14, 2.7.4.25, 2.7.4.3), encoded by cmk.

Subsystem: Pyrimidine metabolism